A KEGG organism pathway
Organism: Salmonella enterica subsp. enterica serovar Typhimurium D23580 (Prokaryotes > Bacteria > Enterobacteria > Salmonella)
Derived from the reference map by orthology, which does not show that the pathway is active here.
Only part of this genome's gene assignments is listed here.

## Reaction sequence 1
(1) 5-Phospho-alpha-D-ribose 1-diphosphate <=> 1-(5-Phospho-D-ribosyl)-ATP. 1-(5-Phospho-D-ribosyl)-ATP + Diphosphate <=> ATP + 5-Phospho-alpha-D-ribose 1-diphosphate (R01071, EC 2.4.2.17). Catalysed by ATP phosphoribosyltransferase: STMMW_21021.
(2) 1-(5-Phospho-D-ribosyl)-ATP => Phosphoribosyl-AMP. 1-(5-Phospho-D-ribosyl)-ATP + H2O <=> Phosphoribosyl-AMP + Diphosphate (R04035, EC 3.6.1.31). Catalysed by phosphoribosyl-AMP cyclohydrolase / phosphoribosyl-ATP pyrophosphohydrolase: STMMW_21091.
(3) Phosphoribosyl-AMP => 5-(5-Phospho-D-ribosylaminoformimino)-1-(5-phosphoribosyl)-imidazole-4-carboxamide. Phosphoribosyl-AMP + H2O <=> 5-(5-Phospho-D-ribosylaminoformimino)-1-(5-phosphoribosyl)-imidazole-4-carboxamide (R04037, EC 3.5.4.19). Catalysed by phosphoribosyl-AMP cyclohydrolase / phosphoribosyl-ATP pyrophosphohydrolase: STMMW_21091.
(4) 5-(5-Phospho-D-ribosylaminoformimino)-1-(5-phosphoribosyl)-imidazole-4-carboxamide <=> N-(5'-Phospho-D-1'-ribulosylformimino)-5-amino-1-(5''-phospho-D-ribosyl)-4-imidazolecarboxamide (R04640, EC 5.3.1.16). Catalysed by phosphoribosylformimino-5-aminoimidazole carboxamide ribotide isomerase: STMMW_21071.
(5) N-(5'-Phospho-D-1'-ribulosylformimino)-5-amino-1-(5''-phospho-D-ribosyl)-4-imidazolecarboxamide => D-erythro-1-(Imidazol-4-yl)glycerol 3-phosphate. N-(5'-Phospho-D-1'-ribulosylformimino)-5-amino-1-(5''-phospho-D-ribosyl)-4-imidazolecarboxamide + L-Glutamine <=> D-erythro-1-(Imidazol-4-yl)glycerol 3-phosphate + 1-(5'-Phosphoribosyl)-5-amino-4-imidazolecarboxamide + L-Glutamate (R04558, EC 4.3.2.10). Catalysed by imidazole glycerol-phosphate synthase subunit HisF: STMMW_21081; imidazole glycerol-phosphate synthase subunit HisH: STMMW_21061.
(6) D-erythro-1-(Imidazol-4-yl)glycerol 3-phosphate => 3-(Imidazol-4-yl)-2-oxopropyl phosphate. D-erythro-1-(Imidazol-4-yl)glycerol 3-phosphate <=> 3-(Imidazol-4-yl)-2-oxopropyl phosphate + H2O (R03457, EC 4.2.1.19). Catalysed by imidazoleglycerol-phosphate dehydratase / histidinol-phosphatase: STMMW_21051.
(7) 3-(Imidazol-4-yl)-2-oxopropyl phosphate <=> L-Histidinol phosphate. L-Histidinol phosphate + 2-Oxoglutarate <=> 3-(Imidazol-4-yl)-2-oxopropyl phosphate + L-Glutamate (R03243, EC 2.6.1.9). Catalysed by histidinol-phosphate aminotransferase: STMMW_21041.
(8) L-Histidinol phosphate => L-Histidinol. L-Histidinol phosphate + H2O <=> L-Histidinol + Orthophosphate (R03013, EC 3.1.3.15). Catalysed by imidazoleglycerol-phosphate dehydratase / histidinol-phosphatase: STMMW_21051.
(9) L-Histidinol => L-Histidinal. L-Histidinol + NAD+ <=> L-Histidinal + NADH + H+ (R03012, EC 1.1.1.23). Catalysed by histidinol dehydrogenase: STMMW_21031.
(10) L-Histidinal => L-Histidine. L-Histidinal + H2O + NAD+ <=> L-Histidine + NADH + H+ (R01163, EC 1.1.1.23). Catalysed by histidinol dehydrogenase: STMMW_21031.

## Reaction sequence 2 (genes listed for only part of it)
(1) L-Histidine => Urocanate. L-Histidine <=> Urocanate + Ammonia (R01168, EC 4.3.1.3). Catalysed by histidine ammonia-lyase: STMMW_08431.
(2) Urocanate => 4-Imidazolone-5-propanoate. 4-Imidazolone-5-propanoate <=> Urocanate + H2O (R02914, EC 4.2.1.49). Catalysed by urocanate hydratase: STMMW_08421.
(3) 4-Imidazolone-5-propanoate => N-Formimino-L-glutamate. 4-Imidazolone-5-propanoate + H2O <=> N-Formimino-L-glutamate (R02288, EC 3.5.2.7). Catalysed by imidazolonepropionase: STMMW_08391.
(4) N-Formimino-L-glutamate => N-Formyl-L-glutamate. Reaction R02286.
(5) N-Formyl-L-glutamate => L-Glutamate. Reaction R00525.
* Alternative to steps 4-5: N-Formimino-L-glutamate => L-Glutamate. N-Formimino-L-glutamate + H2O <=> L-Glutamate + Formamide (R02285, EC 3.5.3.8). Catalysed by formiminoglutamase: STMMW_08401.

## Further reactions
* L-Glutamate + L-Cysteine => gamma-L-Glutamyl-L-cysteine. ATP + L-Glutamate + L-Cysteine <=> ADP + Orthophosphate + gamma-L-Glutamyl-L-cysteine (R00894, EC 6.3.2.2). Catalysed by glutamate---cysteine ligase: STMMW_27851.

Name of this pathway: Histidine metabolism - Salmonella enterica subsp. enterica serovar Typhimurium D23580
KEGG pathway sev00340
Class: Metabolism > Amino acid metabolism

## Modules complete in this genome
* Histidine biosynthesis, PRPP => histidine (M00026)
* Histidine degradation, histidine => N-formiminoglutamate => glutamate (M00045)
